One subsystem of KBase model GCF_000953695.1, a genome-scale metabolic model of Aliivibrio wodanis: 8 reactions and 5 genes.
The model file names no subsystems; reactions are grouped by the subsystem or pathway that their identifiers have in BiGG, VMH, KEGG or MetaCyc, so a group may be only a fragment of its pathway.

- NADP + 5-Methyltetrahydrofolate <=> NADPH + H+ + 5-10-Methylenetetrahydrofolate in the cytosol. 5-methyltetrahydrofolate:NADP+ oxidoreductase (EC 1.5.1.20), encoded by metF.
- NADP + 5-10-Methylenetetrahydrofolate <=> NADPH + 5-10-Methenyltetrahydrofolate in the cytosol. 5,10-methylenetetrahydrofolate:NADP+ oxidoreductase (EC 1.5.1.5), encoded by AWOD_RS09805.
- H2O + 5-10-Methenyltetrahydrofolate <=> H+ + 10-Formyltetrahydrofolate in the cytosol. 5,10-Methenyltetrahydrofolate 5-hydrolase(decyclizing) (EC 3.5.4.9), encoded by AWOD_RS09910 or AWOD_RS09805.
- ATP + Formate + Tetrahydrofolate <=> ADP + Phosphate + 10-Formyltetrahydrofolate in the cytosol. Formate:tetrahydrofolate ligase (ADP-forming) (EC 6.3.4.3), encoded by AWOD_RS09910.
- NAD + 5-Methyltetrahydrofolate <=> NADH + H+ + 5-10-Methylenetetrahydrofolate in the cytosol. 5-methyltetrahydrofolate:NAD+ oxidoreductase (EC 1.5.1.20), encoded by metF.
- ATP + 5-Formyltetrahydrofolate => ADP + Phosphate + 5-10-Methenyltetrahydrofolate in the cytosol. 5-Formyltetrahydrofolate cyclo-ligase (ADP-forming) (EC 6.3.3.2), encoded by AWOD_RS11265.
- NADP + Tetrahydrofolate <=> NADPH + H+ + Dihydrofolate in the cytosol. 5,6,7,8-Tetrahydrofolate:NADP+ oxidoreductase (EC 1.5.1.3), encoded by AWOD_RS12385.
- NADP + Dihydrofolate <=> NADPH + H+ + Folate in the cytosol. Dihydrofolate:NADP+ oxidoreductase (EC 1.5.1.3), encoded by AWOD_RS12385.

Subsystem: One carbon pool by folate